universe_draft (cdanielmachado/carveme): Transport, Inner Membrane (part 2 of 3)
Organism: an organism or community that the file does not name
442 reactions.
The model file names no subsystems; reactions are grouped by the subsystem or pathway that their identifiers have in BiGG, VMH, KEGG or MetaCyc, so a group may be only a fragment of its pathway.

- Phosphoenolpyruvate [cytosol] + N-Acetyl-D-galactosamine [periplasm] <=> Pyruvate [cytosol] + N Acetyl D galactosamine 6 phosphate [cytosol]. N-Acetyl-D-galactosamine transport via PEP:Pyr PTS  (periplasm), no gene assigned.
- Phosphoenolpyruvate [cytosol] + N-Acetyl-D-glucosamine [periplasm] <=> N-Acetyl-D-glucosamine 6-phosphate [cytosol] + Pyruvate [cytosol]. N-Acetyl-D-glucosamine transport via PEP:Pyr PTS  (periplasm), no gene assigned.
- Phosphoenolpyruvate [cytosol] + N-Acetyl-D-mannosamine [periplasm] <=> N-Acetyl-D-mannosamine 6-phosphate [cytosol] + Pyruvate [cytosol]. N-acetyl-D-mannosamine transport via PTS  (periplasm), no gene assigned.
- Phosphoenolpyruvate [cytosol] + N-Acetylmuramate [periplasm] <=> N-acetylmuramate 6-phosphate [cytosol] + Pyruvate [cytosol]. N-acetylmuramate transport via PEP:Pyr PTS (periplasm), no gene assigned.
- Phosphoenolpyruvate [cytosol] + Arbutin [periplasm] <=> Arbutin 6-phosphate [cytosol] + Pyruvate [cytosol]. Arbutin transport via PEP:Pyr PTS (periplasm), no gene assigned.
- Phosphoenolpyruvate [cytosol] + L-Ascorbate [periplasm] <=> L-ascorbate-6-phosphate [cytosol] + Pyruvate [cytosol]. L-ascorbate transport via PEP:Pyr PTS (periplasm), no gene assigned.
- Phosphoenolpyruvate [cytosol] + Cellobiose [extracellular space] <=> Pyruvate [cytosol] + 6pgg c [cytosol]. Cellobiose transport via PEPPyr PTS, no gene assigned.
- Phosphoenolpyruvate [cytosol] + N,N'-diacetylchitobiose [periplasm] <=> Diacetylchitobiose-6-phosphate [cytosol] + Pyruvate [cytosol]. Chitobiose transport via PEP:Pyr PTS (periplasm), no gene assigned.
- Phosphoenolpyruvate [cytosol] + Cellobiose [periplasm] <=> Pyruvate [cytosol] + Cellobiose 6 phosphate [cytosol]. Cellobiose transport via PEPPyr  periplasm, no gene assigned.
- Phosphoenolpyruvate [cytosol] + D-Fructose [periplasm] <=> D-Fructose 1-phosphate [cytosol] + Pyruvate [cytosol]. D-fructose transport via PEP:Pyr PTS (periplasm), no gene assigned.
- Phosphoenolpyruvate [cytosol] + Galactitol [periplasm] <=> Galactitol 1-phosphate [cytosol] + Pyruvate [cytosol]. Galactitol transport via PEP:Pyr PTS (periplasm), no gene assigned.
- Phosphoenolpyruvate [cytosol] + D-Glucosamine [periplasm] <=> D-Glucosamine 6-phosphate [cytosol] + Pyruvate [cytosol]. D-glucosamine transport via PEP:Pyr PTS (periplasm), no gene assigned.
- 2 Phosphate [cytosol] + D-Glucosamine 6-phosphate [periplasm] <=> D-Glucosamine 6-phosphate [cytosol] + 2 Phosphate [periplasm]. D-Glucosamine 6-phosphate transport via phosphate antiport (periplasm), no gene assigned.
- Phosphoenolpyruvate [cytosol] + D-Glucose [periplasm] <=> D-Glucose 6-phosphate [cytosol] + Pyruvate [cytosol]. D-glucose transport via PEP:Pyr PTS (periplasm), no gene assigned.
- 2 Phosphate [cytosol] + D-Glucose 6-phosphate [periplasm] <=> D-Glucose 6-phosphate [cytosol] + 2 Phosphate [periplasm]. Glucose-6-phosphate transport via phosphate antiport (periplasm), no gene assigned.
- Phosphoenolpyruvate [cytosol] + Maltose [periplasm] <=> Maltose 6'-phosphate [cytosol] + Pyruvate [cytosol]. Maltose transport via PEP:Pyr PTS (periplasm), no gene assigned.
- Phosphoenolpyruvate [cytosol] + 2(alpha-D-Mannosyl)-D-glycerate [periplasm] <=> 2(alpha-D-Mannosyl-6-phosphate)-D-glycerate [cytosol] + Pyruvate [cytosol]. 2-O-alpha-mannosyl-D-glycerate transport via PEP:Pyr PTS (periplasm), no gene assigned.
- Phosphoenolpyruvate [cytosol] + D-Mannose [periplasm] <=> D-Mannose 6-phosphate [cytosol] + Pyruvate [cytosol]. D-mannose transport via PEP:Pyr PTS (periplasm), no gene assigned.
- 2 Phosphate [cytosol] + D-Mannose 6-phosphate [periplasm] <=> D-Mannose 6-phosphate [cytosol] + 2 Phosphate [periplasm]. Mannose-6-phosphate transport via phosphate antiport (periplasm), no gene assigned.
- Phosphoenolpyruvate [cytosol] + D-Mannitol [periplasm] <=> D-Mannitol 1-phosphate [cytosol] + Pyruvate [cytosol]. Mannitol transport via PEP:Pyr PTS (periplasm), no gene assigned.
- H+ [periplasm] + Pyruvate [periplasm] <=> H+ [cytosol] + Pyruvate [cytosol]. Pyruvate reversible transport via proton symport (periplasm), no gene assigned.
- Sodium [periplasm] + Pyruvate [periplasm] <=> Sodium [cytosol] + Pyruvate [cytosol]. Pyruvate transport via sodium symport, no gene assigned.
- Phosphoenolpyruvate [cytosol] + Salicin [periplasm] <=> Pyruvate [cytosol] + Salicin 6-phosphate [cytosol]. Salicin transport via PEPPyr  periplasm, no gene assigned.
- Phosphoenolpyruvate [cytosol] + D-Sorbitol [periplasm] <=> Pyruvate [cytosol] + D-Sorbitol 6-phosphate [cytosol]. D-sorbitol transport via PEP:Pyr PTS (periplasm), no gene assigned.
- Phosphoenolpyruvate [cytosol] + Sucrose [periplasm] <=> Pyruvate [cytosol] + Sucrose 6-phosphate [cytosol]. Sucrose transport via PEP:Pyr  (periplasm), no gene assigned.
- Phosphoenolpyruvate <=> Pyruvate + Sucrose 6-phosphate in the cytosol. Sucrose transport via PEP:Pyr  (periplasm), no gene assigned.
- Phosphoenolpyruvate [cytosol] + D-Tagatose [periplasm] <=> Pyruvate [cytosol] + D-Tagatose-1-phosphate [cytosol]. D Tagatose transport via PEPPyr PTS periplasm, no gene assigned.
- Phosphoenolpyruvate [cytosol] + Trehalose [periplasm] <=> Pyruvate [cytosol] + Alpha,alpha'-Trehalose 6-phosphate [cytosol]. Trehalose transport via PEP:Pyr PTS (periplasm) (EC 2.7.1.69), no gene assigned.
- ATP [cytosol] + CoA [cytosol] + H+ [periplasm] + Isobutyrate [periplasm] <=> AMP [cytosol] + H+ [cytosol] + Diphosphate [cytosol] + Isobutyryl-CoA [cytosol]. Fatty-acid--CoA ligase (isobutanoate transport via vectoral Co-A coupling), no gene assigned.
- ATP [cytosol] + CoA [cytosol] + Butyrate (n-C4:0) [periplasm] + H+ [periplasm] <=> AMP [cytosol] + Butanoyl-CoA [cytosol] + H+ [cytosol] + Diphosphate [cytosol]. Fatty-acid--CoA ligase (butanoate transport via vectoral Co-A coupling), no gene assigned.
- ATP [cytosol] + CoA [cytosol] + H+ [periplasm] + 3-Methylbutanoic acid [periplasm] <=> AMP [cytosol] + H+ [cytosol] + Diphosphate [cytosol] + Isovaleryl-CoA [cytosol]. Fatty-acid--CoA ligase (isovalerate transport via vectoral Co-A coupling), no gene assigned.
- ATP [cytosol] + CoA [cytosol] + H+ [periplasm] + Pentanoate [periplasm] <=> AMP [cytosol] + H+ [cytosol] + Diphosphate [cytosol] + Pentanoyl-CoA [cytosol]. Fatty-acid--CoA ligase (pentanoate / valerate transport via vectoral Co-A coupling), no gene assigned.
- Formaldehyde [periplasm] <=> Formaldehyde [cytosol]. Formaldehyde transport via diffusion (periplasm), no gene assigned.
- GTP [cytosol] + H2O [cytosol] + Fe3+ [periplasm] <=> Fe3+ [cytosol] + GDP [cytosol] + H+ [cytosol] + Phosphate [cytosol]. Iron (III) transport via ABC system (GTP) (periplasm), no gene assigned.
- ATP [cytosol] + Enterochelin [cytosol] + H2O [cytosol] <=> ADP [cytosol] + H+ [cytosol] + Phosphate [cytosol] + Enterochelin [periplasm]. Enterochelin transport2 via ABC system periplasm, no gene assigned.
- Enterochelin [cytosol] + H+ [periplasm] <=> H+ [cytosol] + Enterochelin [periplasm]. Enterochelin transport (secretion), no gene assigned.
- ATP [cytosol] + H2O [cytosol] + Ferrioxamine-B-fe [periplasm] <=> ADP [cytosol] + H+ [cytosol] + Phosphate [cytosol] + Ferrioxamine-B-fe [cytosol]. Ferrioxamine B fe transport via ABC system periplasm, no gene assigned.
- Ferrioxamine-B [periplasm] <=> Ferrioxamine-B [cytosol]. Ferrioxamine B facilitated transport periplasm, no gene assigned.
- ATP [cytosol] + H2O [cytosol] + Ferrioxamine-E-fe [periplasm] <=> ADP [cytosol] + H+ [cytosol] + Phosphate [cytosol] + Ferrioxamine-E-fe [cytosol]. Ferrioxamine E fe transport via ABC system periplasm, no gene assigned.
- Ferrioxamine-E [periplasm] <=> Ferrioxamine-E [cytosol]. Ferrioxamine E facilitated transport periplasm, no gene assigned.
- ATP [cytosol] + H2O [cytosol] + Ferrioxamine-G-fe [periplasm] <=> ADP [cytosol] + H+ [cytosol] + Phosphate [cytosol] + Ferrioxamine-G-fe [cytosol]. Ferrioxamine G fe transport via ABC system periplasm, no gene assigned.
- Ferrioxamine-G [periplasm] <=> Ferrioxamine-G [cytosol]. Ferrioxamine G facilitated transport periplasm, no gene assigned.
- Ferulate [periplasm] <=> Ferulate [cytosol]. Ferulate transport via diffusion   periplasm, no gene assigned.
- Formamide [cytosol] <=> Formamide [periplasm]. Formamide transport, no gene assigned.
- Fructoselysine [periplasm] + H+ [periplasm] <=> Fructoselysine [cytosol] + H+ [cytosol]. Fructoselysine transport via proton symport (periplasm), no gene assigned.
- D-Fructuronate [periplasm] + H+ [periplasm] <=> D-Fructuronate [cytosol] + H+ [cytosol]. D-fructuronate transport via proton symport, reversible (periplasm), no gene assigned.
- L-Fucose [periplasm] + H+ [periplasm] <=> L-Fucose [cytosol] + H+ [cytosol]. L-fucose transport via proton symport (periplasm), no gene assigned.
- ATP [cytosol] + H2O [cytosol] + Sn-Glycero-3-phosphocholine [periplasm] <=> ADP [cytosol] + Sn-Glycero-3-phosphocholine [cytosol] + H+ [cytosol] + Phosphate [cytosol]. Sn-glycerol-3-phosphocholine transport via ABC system (periplasm), no gene assigned.
- ATP [cytosol] + H2O [cytosol] + Sn-Glycero-3-phosphoethanolamine [periplasm] <=> ADP [cytosol] + Sn-Glycero-3-phosphoethanolamine [cytosol] + H+ [cytosol] + Phosphate [cytosol]. Sn-glycerol-3-phosphoethanolamine transport via ABC system (periplasm), no gene assigned.
- ATP [cytosol] + H2O [cytosol] + Glycerophosphoglycerol [periplasm] <=> ADP [cytosol] + Glycerophosphoglycerol [cytosol] + H+ [cytosol] + Phosphate [cytosol]. Sn-glycerol-3-phosphoglycerol transport via ABC system (periplasm), no gene assigned.
- ATP [cytosol] + H2O [cytosol] + Sn-Glycero-3-phospho-1-inositol [periplasm] <=> ADP [cytosol] + Sn-Glycero-3-phospho-1-inositol [cytosol] + H+ [cytosol] + Phosphate [cytosol]. Sn-glycerol-3-phosphoethanolamine transport via ABC system (periplasm), no gene assigned.
- ATP [cytosol] + H2O [cytosol] + Glycerophosphoserine [periplasm] <=> ADP [cytosol] + Glycerophosphoserine [cytosol] + H+ [cytosol] + Phosphate [cytosol]. Sn-glycerol-3-phosphoserine transport via ABC system (periplasm), no gene assigned.
- ATP [cytosol] + H2O [cytosol] + D-Galactose [periplasm] <=> ADP [cytosol] + D-Galactose [cytosol] + H+ [cytosol] + Phosphate [cytosol]. D-galactose transport via ABC system (periplasm) (EC 3.6.3.17), no gene assigned.
- D-Galactose [periplasm] + H+ [periplasm] <=> D-Galactose [cytosol] + H+ [cytosol]. D-galactose transport in via proton symport (periplasm), no gene assigned.
- L-Galactonate [periplasm] + H+ [periplasm] <=> L-Galactonate [cytosol] + H+ [cytosol]. L-galactonate transport via proton symport (periplasm), no gene assigned.
- D-Galactonate [periplasm] + H+ [periplasm] <=> D-Galactonate [cytosol] + H+ [cytosol]. D-galactonate transport via proton symport (periplasm), no gene assigned.
- D-Galactarate [periplasm] + H+ [periplasm] <=> D-Galactarate [cytosol] + H+ [cytosol]. D-galactarte transport via proton symport, reversible (periplasm), no gene assigned.
- D-Galacturonate [periplasm] + H+ [periplasm] <=> D-Galacturonate [cytosol] + H+ [cytosol]. D-galacturonate transport via proton symport, reversible (periplasm), no gene assigned.
- H+ [periplasm] + Gallic acid [periplasm] <=> H+ [cytosol] + Gallic acid [cytosol]. GAproton symport transport, no gene assigned.
- ATP [cytosol] + H2O [cytosol] + D-Glucose [periplasm] <=> ADP [cytosol] + D-Glucose [cytosol] + H+ [cytosol] + Phosphate [cytosol]. D-glucose transport via ABC system (periplasm) (EC 3.6.3.17), no gene assigned.
- D-Glucose [periplasm] + H+ [periplasm] <=> D-Glucose [cytosol] + H+ [cytosol]. D-glucose transport in via proton symport (periplasm), no gene assigned.
- D-Gluconate [periplasm] + H+ [periplasm] <=> D-Gluconate [cytosol] + H+ [cytosol]. D-gluconate transport via proton symport, reversible (periplasm), no gene assigned.
- D-Glucarate [periplasm] + H+ [periplasm] <=> D-Glucarate [cytosol] + H+ [cytosol]. D-glucarate transport via proton symport, reversible (periplasm), no gene assigned.
- D-Glucuronate [periplasm] + H+ [periplasm] <=> D-Glucuronate [cytosol] + H+ [cytosol]. D-glucuronate transport via proton symport, reversible (periplasm), no gene assigned.
- ATP [cytosol] + H2O [cytosol] + L-Glutamine [periplasm] <=> ADP [cytosol] + L-Glutamine [cytosol] + H+ [cytosol] + Phosphate [cytosol]. L-glutamine transport via ABC system (periplasm) (EC 3.6.3.21), no gene assigned.
- ATP [cytosol] + H2O [cytosol] + L-Glutamate [periplasm] <=> ADP [cytosol] + L-Glutamate [cytosol] + H+ [cytosol] + Phosphate [cytosol]. L-glutamate transport via ABC system (periplasm) (EC 3.6.3.21), no gene assigned.
- 4-Aminobutanoate [cytosol] + L-Glutamate [periplasm] <=> L-Glutamate [cytosol] + 4-Aminobutanoate [periplasm]. 4-aminobutyrate/glutamate antiport (periplasm), no gene assigned.
- 4-Aminobutanoate [periplasm] + H+ [periplasm] <=> 4-Aminobutanoate [cytosol] + H+ [cytosol]. 4-aminobutyrate transport in via proton symport (periplasm), no gene assigned.
- L-Glutamate [periplasm] + H+ [periplasm] <=> L-Glutamate [cytosol] + H+ [cytosol]. L-glutamate transport via proton symport, reversible (periplasm), no gene assigned.
- L-Glutamate [periplasm] + Sodium [periplasm] <=> L-Glutamate [cytosol] + Sodium [cytosol]. Na+/glutamate symport (periplasm), no gene assigned.
- D-Glyceraldehyde [periplasm] <=> D-Glyceraldehyde [cytosol]. Glyceraldehyde facilitated diffusion (periplasm), no gene assigned.
- ATP [cytosol] + H2O [cytosol] + Glycine betaine [periplasm] <=> ADP [cytosol] + Glycine betaine [cytosol] + H+ [cytosol] + Phosphate [cytosol]. Glycine betaine transport via ABC system (periplasm), no gene assigned.
- Glycine betaine [periplasm] + H+ [periplasm] <=> Glycine betaine [cytosol] + H+ [cytosol]. Glycine betaine transport via proton symport (periplasm), no gene assigned.
- ATP [cytosol] + H2O [cytosol] + Glycerol 2-phosphate [periplasm] <=> ADP [cytosol] + Glycerol 2-phosphate [cytosol] + H+ [cytosol] + Phosphate [cytosol]. Sn-Glycerol 2-phosphate transport via ABC system (periplasm), no gene assigned.
- ATP [cytosol] + H2O [cytosol] + Glycerol 3-phosphate [periplasm] <=> ADP [cytosol] + Glycerol 3-phosphate [cytosol] + H+ [cytosol] + Phosphate [cytosol]. Sn-Glycerol 3-phosphate transport via ABC system (periplasm) (EC 3.6.3.20), no gene assigned.
- Phosphate [cytosol] + Glycerol 3-phosphate [periplasm] <=> Glycerol 3-phosphate [cytosol] + Phosphate [periplasm]. Glycerol-3-phosphate : phosphate antiporter (periplasm), no gene assigned.
- (R)-Glycerate [periplasm] + H+ [periplasm] <=> (R)-Glycerate [cytosol] + H+ [cytosol]. D-glycerate transport via proton symport, reversible (periplasm), no gene assigned.
- Glycolate [periplasm] + H+ [periplasm] <=> Glycolate [cytosol] + H+ [cytosol]. Glycolate transport via proton symport, reversible (periplasm), no gene assigned.
- Glycolate [periplasm] + Sodium [periplasm] <=> Glycolate [cytosol] + Sodium [cytosol]. Glycolate transport via sodium symport (periplasm), no gene assigned.
- Glycerol [cytosol] <=> Glycerol [periplasm]. Glycerol transport via channel (periplasm), no gene assigned.
- Glycine [periplasm] + H+ [periplasm] <=> Glycine [cytosol] + H+ [cytosol]. Glycine transport in via proton symport (periplasm), no gene assigned.
- Glycine [periplasm] + Sodium [periplasm] <=> Glycine [cytosol] + Sodium [cytosol]. Glycine transport in via sodium symport (periplasm), no gene assigned.
- Guanosine [periplasm] + H+ [periplasm] <=> Guanosine [cytosol] + H+ [cytosol]. Guanosine transport in via proton symport (periplasm), no gene assigned.
- Guanine [periplasm] + H+ [periplasm] <=> Guanine [cytosol] + H+ [cytosol]. Guanine transport in via proton symport (periplasm), no gene assigned.
- Guanine [periplasm] <=> Guanine [cytosol]. Guanine transport via diffusion (periplasm), no gene assigned.
- H+ [periplasm] + L-gulonate [periplasm] <=> H+ [cytosol] + L-gulonate [cytosol]. L-gulonate transport, no gene assigned.
- H2O [periplasm] <=> H2O [cytosol]. H2O transport via diffusion (periplasm), no gene assigned.
- Hydrogen sulfide [cytosol] <=> Hydrogen sulfide [periplasm]. H2s transport (periplasm), no gene assigned.
- H2 [periplasm] <=> H2 [cytosol]. Hydrogen transport diffusion (periplasm), no gene assigned.
- 3-hydroxycinnamic acid [periplasm] + H+ [periplasm] <=> 3-hydroxycinnamic acid [cytosol] + H+ [cytosol]. 3-hydroxycinnamic acid transport via proton symport, reversible (periplasm), no gene assigned.
- H+ [periplasm] + Hexanoate (n-C6:0) [periplasm] <=> H+ [cytosol] + Hexanoate (n-C6:0) [cytosol]. Hexanoate transport via proton symport, reversible (periplasm), no gene assigned.
- ATP [cytosol] + H2O [cytosol] + L-Histidine [periplasm] <=> ADP [cytosol] + H+ [cytosol] + L-Histidine [cytosol] + Phosphate [cytosol]. L-histidine transport via ABC system (periplasm) (EC 3.6.3.21), no gene assigned.
- H+ [periplasm] + L-Histidine [periplasm] <=> H+ [cytosol] + L-Histidine [cytosol]. L-histidine reversible transport via proton symport (periplasm), no gene assigned.
- L-Homoserine [cytosol] + H+ [periplasm] <=> H+ [cytosol] + L-Homoserine [periplasm]. L-homoserineserine efflux via proton symport, no gene assigned.
- 3-(3-hydroxy-phenyl)propionate [periplasm] + H+ [periplasm] <=> 3-(3-hydroxy-phenyl)propionate [cytosol] + H+ [cytosol]. 3-(3-hydroxyphenyl)propionate transport via proton symport, reversible (periplasm), no gene assigned.
- H+ [periplasm] + Hypoxanthine [periplasm] <=> H+ [cytosol] + Hypoxanthine [cytosol]. Hypoxanthine transport in via proton symport (periplasm), no gene assigned.
- Hypoxanthine [periplasm] <=> Hypoxanthine [cytosol]. Hypoxanthine transport (periplasm), no gene assigned.
- H+ [periplasm] + Isocitrate [periplasm] <=> H+ [cytosol] + Isocitrate [cytosol]. ICITt kt, no gene assigned.
- Isocitrate [periplasm] <=> Isocitrate [cytosol]. Isocitrate transport periplasm, no gene assigned.
- H+ [periplasm] + L-Idonate [periplasm] <=> H+ [cytosol] + L-Idonate [cytosol]. L-idonate transport via proton symport, reversible (periplasm) (EC 3.6.3), no gene assigned.
- ATP [cytosol] + H2O [cytosol] + L-Isoleucine [periplasm] <=> ADP [cytosol] + H+ [cytosol] + L-Isoleucine [cytosol] + Phosphate [cytosol]. L-isoleucine transport via ABC system (periplasm), no gene assigned.
- H+ [periplasm] + L-Isoleucine [periplasm] <=> H+ [cytosol] + L-Isoleucine [cytosol]. L-isoleucine reversible transport via proton symport (periplasm), no gene assigned.
- Myo-Inositol [periplasm] + Sodium [periplasm] <=> Myo-Inositol [cytosol] + Sodium [cytosol]. Na+/myo-inositol symporter (periplasm), no gene assigned.
- H+ [periplasm] + Inosine [periplasm] <=> H+ [cytosol] + Inosine [cytosol]. Inosine transport in via proton symport (periplasm), no gene assigned.
- ATP [cytosol] + H2O [cytosol] + Isethionic acid [periplasm] <=> ADP [cytosol] + H+ [cytosol] + Isethionic acid [cytosol] + Phosphate [cytosol]. Isethionate transport via ABC system (periplasm), no gene assigned.
- ATP [cytosol] + H2O [cytosol] + KDO(2)-lipid IV(A) [cytosol] <=> ADP [cytosol] + H+ [cytosol] + Phosphate [cytosol] + KDO(2)-lipid IV(A) [periplasm]. KDO(2)-lipid IV A transport via ABC system (periplasm), no gene assigned.
- L-alanine-D-glutamate [periplasm] + H+ [periplasm] <=> L-alanine-D-glutamate [cytosol] + H+ [cytosol]. L-alanyl-D-glutamate transport in via proton symport (periplasm), no gene assigned.
- L-alanine-L-glutamate [periplasm] + H+ [periplasm] <=> L-alanine-L-glutamate [cytosol] + H+ [cytosol]. L-alanyl-L-glutamate transport in via proton symport (periplasm), no gene assigned.
- ATP [cytosol] + H2O [cytosol] + L-Cysteate [periplasm] <=> ADP [cytosol] + H+ [cytosol] + Phosphate [cytosol] + L-Cysteate [cytosol]. L-cysteate transport via ABC system (periplasm), no gene assigned.
- ATP [cytosol] + H2O [cytosol] + L-Leucine [periplasm] <=> ADP [cytosol] + H+ [cytosol] + L-Leucine [cytosol] + Phosphate [cytosol]. L-leucine transport via ABC system (periplasm), no gene assigned.
- H+ [periplasm] + L-Leucine [periplasm] <=> H+ [cytosol] + L-Leucine [cytosol]. L-leucine reversible transport via proton symport (periplasm), no gene assigned.
- H+ [periplasm] + Lipoate [periplasm] <=> H+ [cytosol] + Lipoate [cytosol]. Lipoate transport via proton symport (periplasm), no gene assigned.
- H+ [periplasm] + L-Lactate [periplasm] <=> H+ [cytosol] + L-Lactate [cytosol]. L-lactate reversible transport via proton symport (periplasm), no gene assigned.
- H+ [periplasm] + L-Lyxose [periplasm] <=> H+ [cytosol] + L-Lyxose [cytosol]. L-Lyxose transport via proton symport (periplasm), no gene assigned.
- 2 H+ [periplasm] + D-Malate [periplasm] <=> 2 H+ [cytosol] + D-Malate [cytosol]. D-Malate transport via proton symport (2 H) (periplasm), no gene assigned.
- ATP [cytosol] + H2O [cytosol] + Maltose [periplasm] <=> ADP [cytosol] + H+ [cytosol] + Maltose [cytosol] + Phosphate [cytosol]. Maltose transport via ABC system (periplasm) (EC 3.6.3.19), no gene assigned.
- ATP [cytosol] + H2O [cytosol] + Maltohexaose [periplasm] <=> ADP [cytosol] + H+ [cytosol] + Maltohexaose [cytosol] + Phosphate [cytosol]. Maltohexaose transport via ABC system (periplasm), no gene assigned.
- ATP [cytosol] + H2O [cytosol] + Maltopentaose [periplasm] <=> ADP [cytosol] + H+ [cytosol] + Maltopentaose [cytosol] + Phosphate [cytosol]. Maltopentaose transport via ABC system (periplasm), no gene assigned.
- ATP [cytosol] + H2O [cytosol] + Maltotriose [periplasm] <=> ADP [cytosol] + H+ [cytosol] + Maltotriose [cytosol] + Phosphate [cytosol]. Maltotriose transport via ABC system (periplasm) (EC 3.6.3), no gene assigned.
- ATP [cytosol] + H2O [cytosol] + Maltotetraose [periplasm] <=> ADP [cytosol] + H+ [cytosol] + Maltotetraose [cytosol] + Phosphate [cytosol]. Maltotetraose transport via ABC system (periplasm) (EC 3.6.3), no gene assigned.
- Methanol [periplasm] <=> Methanol [cytosol]. Methanol reversible transport via diffusion (periplasm), no gene assigned.
- ATP [cytosol] + H2O [cytosol] + L-Methionine [periplasm] <=> ADP [cytosol] + H+ [cytosol] + L-Methionine [cytosol] + Phosphate [cytosol]. L-methionine transport via ABC system (periplasm), no gene assigned.
- ATP [cytosol] + H2O [cytosol] + D-Methionine [periplasm] <=> ADP [cytosol] + H+ [cytosol] + D-Methionine [cytosol] + Phosphate [cytosol]. D-methionine transport via ABC system (periplasm), no gene assigned.
- ATP [cytosol] + H2O [cytosol] + L-Methionine Sulfoxide [periplasm] <=> ADP [cytosol] + H+ [cytosol] + L-Methionine Sulfoxide [cytosol] + Phosphate [cytosol]. L-methionine S-oxide transport via ABC system (periplasm), no gene assigned.
- ATP [cytosol] + H2O [cytosol] + L-methionine-R-sulfoxide [periplasm] <=> ADP [cytosol] + H+ [cytosol] + L-methionine-R-sulfoxide [cytosol] + Phosphate [cytosol]. L-methionine R-oxide transport via ABC system (periplasm), no gene assigned.
- H+ [periplasm] + Magnesium [periplasm] <=> H+ [cytosol] + Magnesium [cytosol]. Magnesium transport in via proton symport (periplasm), no gene assigned.
- H+ [periplasm] + S-Methyl-L-methionine [periplasm] <=> H+ [cytosol] + S-Methyl-L-methionine [cytosol]. S-methylmethionine permease (periplasm), no gene assigned.
- H+ [periplasm] + Mn2+ [periplasm] <=> H+ [cytosol] + Mn2+ [cytosol]. Manganese (Mn+2) transport in via proton symport (periplasm), no gene assigned.
- ATP [cytosol] + H2O [cytosol] + Methanesulfonate [periplasm] <=> ADP [cytosol] + H+ [cytosol] + Methanesulfonate [cytosol] + Phosphate [cytosol]. Methanesulfonate transport via ABC system (periplasm), no gene assigned.
- M-Xylene [periplasm] <=> M-Xylene [cytosol]. XYLtpp, no gene assigned.
- Nitrogen [periplasm] <=> Nitrogen [cytosol]. Nitrogen exchange, diffusion (periplasm), no gene assigned.
- H+ [periplasm] + Nicotinate [periplasm] <=> H+ [cytosol] + Nicotinate [cytosol]. Nicotinic acid transport via proton symport  periplasm, no gene assigned.
- Nicotinate [periplasm] <=> Nicotinate [cytosol]. Nicotinic acid uptake (periplasm), no gene assigned.
- NMN [periplasm] <=> NMN [cytosol]. NMN permease (periplasm), no gene assigned.
- H2O [cytosol] + NMN [periplasm] <=> H+ [cytosol] + Nicotinamide [cytosol] + Alpha-D-Ribose 5-phosphate [cytosol]. NMN transport via NMN glycohydrolase (periplasm) (EC 3.2.2.14), no gene assigned.
- ATP [cytosol] + H2O [cytosol] + Nitrate [periplasm] <=> ADP [cytosol] + H+ [cytosol] + Nitrate [cytosol] + Phosphate [cytosol]. Nitrate transport via ABC system (periplasm) (EC 3.6.3.26), no gene assigned.
- H+ [periplasm] + Nitrate [periplasm] <=> H+ [cytosol] + Nitrate [cytosol]. Nitrate transport in via proton symport (periplasm), no gene assigned.
- 2 H+ [periplasm] + Oxaloacetate [periplasm] <=> 2 H+ [cytosol] + Oxaloacetate [cytosol]. Oxaloacetate transport via proton symport 2 H  periplasm, no gene assigned.
- 2 H+ [periplasm] + Orotate [periplasm] <=> 2 H+ [cytosol] + Orotate [cytosol]. Orotate transport via proton symport (2 H) (periplasm), no gene assigned.
- ATP [cytosol] + H2O [cytosol] + 1,2-didodecanoyl-sn-glycerol 3-phosphate [cytosol] <=> ADP [cytosol] + H+ [cytosol] + Phosphate [cytosol] + 1,2-didodecanoyl-sn-glycerol 3-phosphate [periplasm]. Phosphatidate transport via ABC system (n-C12:0, periplasm), no gene assigned.
- ATP [cytosol] + H2O [cytosol] + 1,2-ditetradecanoyl-sn-glycerol 3-phosphate [cytosol] <=> ADP [cytosol] + H+ [cytosol] + Phosphate [cytosol] + 1,2-ditetradecanoyl-sn-glycerol 3-phosphate [periplasm]. Phosphatidate transport via ABC system (n-C14:0, periplasm), no gene assigned.
- ATP [cytosol] + H2O [cytosol] + 1,2-ditetradec-7-enoyl-sn-glycerol 3-phosphate [cytosol] <=> ADP [cytosol] + H+ [cytosol] + Phosphate [cytosol] + 1,2-ditetradec-7-enoyl-sn-glycerol 3-phosphate [periplasm]. Phosphatidate transport via ABC system (n-C14:1, periplasm), no gene assigned.
- ATP [cytosol] + H2O [cytosol] + 1,2-dihexadecanoyl-sn-glycerol 3-phosphate [cytosol] <=> ADP [cytosol] + H+ [cytosol] + Phosphate [cytosol] + 1,2-dihexadecanoyl-sn-glycerol 3-phosphate [periplasm]. Phosphatidate transport via ABC system (n-C16:0, periplasm), no gene assigned.
- ATP [cytosol] + H2O [cytosol] + 1,2-dihexadec-9-enoyl-sn-glycerol 3-phosphate [cytosol] <=> ADP [cytosol] + H+ [cytosol] + Phosphate [cytosol] + 1,2-dihexadec-9-enoyl-sn-glycerol 3-phosphate [periplasm]. Phosphatidate transport via ABC system (n-C16:1, periplasm), no gene assigned.
- ATP [cytosol] + H2O [cytosol] + 1,2-dioctadecanoyl-sn-glycerol 3-phosphate [cytosol] <=> ADP [cytosol] + H+ [cytosol] + Phosphate [cytosol] + 1,2-dioctadecanoyl-sn-glycerol 3-phosphate [periplasm]. Phosphatidate transport via ABC system (n-C18:0, periplasm), no gene assigned.
- ATP [cytosol] + H2O [cytosol] + 1,2-dioctadec-11-enoyl-sn-glycerol 3-phosphate [cytosol] <=> ADP [cytosol] + H+ [cytosol] + Phosphate [cytosol] + 1,2-dioctadec-11-enoyl-sn-glycerol 3-phosphate [periplasm]. Phosphatidate transport via ABC system (n-C18:1, periplasm), no gene assigned.
- H+ [periplasm] + Phenylacetaldehyde [periplasm] <=> H+ [cytosol] + Phenylacetaldehyde [cytosol]. Phenylacetaldehyde reversible transport via proton symport (periplasm), no gene assigned.
- Sodium [periplasm] + Phenylacetic acid [periplasm] <=> Sodium [cytosol] + Phenylacetic acid [cytosol]. Phenylacetic acid transport via sodium symport MSF, no gene assigned.
- ATP [cytosol] + H2O [cytosol] + Phosphatidylethanolamine (didodecanoyl, n-C12:0) [cytosol] <=> ADP [cytosol] + H+ [cytosol] + Phosphate [cytosol] + Phosphatidylethanolamine (didodecanoyl, n-C12:0) [periplasm]. Phosphatidylethanolamine transport via ABC system (n-C12:0, periplasm), no gene assigned.
- ATP [cytosol] + H2O [cytosol] + Phosphatidylethanolamine (ditetradecanoyl, n-C14:0) [cytosol] <=> ADP [cytosol] + H+ [cytosol] + Phosphate [cytosol] + Phosphatidylethanolamine (ditetradecanoyl, n-C14:0) [periplasm]. Phosphatidylethanolamine transport via ABC system (n-C14:0, periplasm), no gene assigned.